Alanine and aspartate metabolism in Faecalibacterium cf. prausnitzii KLE1255
Subsystem of AGORA 1.03 Faecalibacterium cf. prausnitzii KLE1255, a genome-scale metabolic model of Faecalibacterium cf. prausnitzii KLE1255. It holds 8 reactions and 14 genes.

1. Alanine Racemase (ALAR), EC 5.1.1.1
   L-alanine ⇌ D-alanine  (cytosol)
   Genes: 748224.3.peg.333

2. D-alanine--D-alanine ligase (EC 6.3.2.4) (ALAALA)
   2 D-alanine + ATP → ADP + D-Alanyl-D-alanine + H+ + phosphate  (cytosol)
   Genes: 748224.3.peg.1906

3. argininosuccinate synthase, reversible (ARGSSr)
   L-aspartate(1-) + ATP + L-citrulline ⇌ AMP + N(omega)-(L-Arginino)succinate + H+ + Diphosphate  (cytosol)
   Genes: 748224.3.peg.2377 or 748224.3.peg.434

4. Argininosuccinate Lyase (ARGSL), EC 4.3.2.1
   N(omega)-(L-Arginino)succinate ⇌ L-argininium(1+) + Fumarate  (cytosol)
   Genes: 748224.3.peg.2102 or 748224.3.peg.432

5. Asparagine Synthase (Glutamine-Hydrolysing) (ASNS1), EC 6.3.5.4
   L-aspartate(1-) + ATP + L-glutamine + H2O → AMP + L-asparagine + L-glutamate(1-) + H+ + Diphosphate  (cytosol)
   Genes: 748224.3.peg.1917

6. Aspartate Transaminase (ASPTA), EC 2.6.1.1
   2-Oxoglutarate + L-aspartate(1-) ⇌ L-glutamate(1-) + Oxaloacetate  (cytosol)
   Genes: 748224.3.peg.158 or 748224.3.peg.2073 or 748224.3.peg.2437 or 748224.3.peg.695

7. asparagine synthetase (ASNS2), EC 6.3.1.1, 6.3.5.4
   L-aspartate(1-) + ATP + Ammonium → AMP + L-asparagine + H+ + Diphosphate  (cytosol)
   Genes: 748224.3.peg.1468

8. L-aspartase (ASPT), EC 4.3.1.1
   L-aspartate(1-) → Fumarate + Ammonium  (cytosol)
   Genes: 748224.3.peg.1300 or 748224.3.peg.2473